Nitrobacter_winogradskyi_Nb-255_SEED_model (yw595/SEED): Serine Biosynthesis
Organism: Nitrobacter winogradskyi
3 reactions and 3 genes.

1. 3-Phospho-D-glycerate:NAD+ 2-oxidoreductase (rxn01101), EC 1.1.1.95
   NAD + 3-Phosphoglycerate <-> NADH + H+ + 3-Phosphonooxypyruvate  (cytosol)
   Genes: peg.2771

2. 3-Phosphoserine:2-oxoglutarate aminotransferase (rxn02914), EC 2.6.1.52
   2-Oxoglutarate + phosphoserine <-> L-Glutamate + 3-Phosphonooxypyruvate  (cytosol)
   Genes: peg.2772

3. L-O-Phosphoserine phosphohydrolase (rxn00420), EC 3.1.3.3
   H2O + phosphoserine -> Phosphate + L-Serine + H+  (cytosol)
   Genes: peg.2603

Genes: peg.2771, peg.2772, peg.2603